A KEGG organism pathway
Organism: Microbacterium sp. PAMC 28756 (Prokaryotes > Bacteria > Actinomycetota > Microbacterium)
The steps and any description are KEGG's general ones. This genome's genes are matched to them by orthology.

## Interactions and regulation (reference wiring, genes placed by orthology)
* The complex of AXH82_10570 [fliN] + AXH82_10575 [fliM] + AXH82_10630 [fliG] acts indirectly on the complex of AXH82_10585 [motA] + AXH82_10580 [motB].
* D-Ribose activates AXH82_04470 [rbsB]/AXH82_01225 [rbsB]/AXH82_06815 [rbsB].

## Genes
* AXH82_04470: LacI family transcriptional regulator [K10439]
* AXH82_01225: ABC transporter substrate-binding protein [K10439]
* AXH82_06815: LacI family transcriptional regulator [K10439]
* AXH82_10630: flagellar motor switch protein FliG [K02410]
* AXH82_10575: hypothetical protein [K02416]
* AXH82_10570: hypothetical protein [K02417]
* AXH82_10585: flagellar motor protein MotA [K02556]
* AXH82_10580: hypothetical protein [K02557]

The pathway described above: Bacterial chemotaxis - Microbacterium sp. PAMC 28756
KEGG pathway mip02030
Class: Cellular Processes > Cell motility
